Glutathione metabolism in Propionibacterium acnes TypeIA2 P.acn31
Subsystem of Path2Models BMID000000142007, a genome-scale metabolic model of Propionibacterium acnes TypeIA2 P.acn31. It holds 6 reactions and 9 genes.
The model assigns no subsystems; reactions are grouped by the KEGG pathway of their KEGG reaction, so a group may be only a fragment of its pathway. Arrows are two-way because the pipeline did not curate directions.

reaction | equation | compartment | EC | gene rule | PMID
MNXR2793_i: 6-phospho-D-gluconate:NADP+ 2-oxidoreductase (decarboxylating) | CO(2) + D-ribulose 5-phosphate(2-) + NADPH ⇌ 6-phosphonatooxy-D-gluconate + NADP(+) | intracellular | 1.1.1.-, 1.1.1.44 | TIA2EST36_07975 or MetaCyc_GJUU_1590_MONOMER | -
MNXR2456_i: D-glucose-6-phosphate:NADP+ 1-oxidoreductase | H(+) + 6-O-phosphono-D-glucono-1,5-lactone + NADPH ⇌ NADP(+) + beta-D-glucose 6-phosphate(2-) | intracellular | 1.1.1.49 | TIA2EST36_07815 or MetaCyc_GJUU_1556_MONOMER | -
MNXR31729_i: Isocitrate:NADP+ oxidoreductase (decarboxylating) | CO(2) + 2-oxoglutarate + NADPH ⇌ NADP(+) + isocitrate(3-) | intracellular | 1.1.1.42 | TIA2EST36_08520 | -
MNXR2826_i: glutathione:NADP+ oxidoreductase | H(+) + glutathione disulfide(2-) + NADPH ⇌ NADP(+) + 2 glutathione | intracellular | 1.6.4.2, 1.8.1.7 | TIA2EST36_01660 | -
MNXR15854_i: R04951 | H2O + R-S-Cysteinylglycine ⇌ S-alkyl-L-cysteine + glycine | intracellular | 3.4.11.1, 3.4.11.2, 3.4.11.23, 3.4.13.- | TIA2EST36_07965 or TIA2EST36_09670 or TIA2EST36_03475 | -
MNXR718_i: L-cysteinylglycine dipeptidase | H2O + L-cysteinylglycine ⇌ glycine + L-cysteine zwitterion | intracellular | 3.4.11.1, 3.4.11.2, 3.4.11.23, 3.4.13.-, 3.4.13.18, 3.4.13.3 | TIA2EST36_07965 or TIA2EST36_09670 or TIA2EST36_03475 | -

Genes: TIA2EST36_07975, MetaCyc_GJUU_1590_MONOMER, TIA2EST36_07815, MetaCyc_GJUU_1556_MONOMER, TIA2EST36_07965, TIA2EST36_09670, TIA2EST36_03475, TIA2EST36_08520, TIA2EST36_01660